A KEGG organism pathway
Organism: Caldimonas thermodepolymerans (Prokaryotes > Bacteria > Betaproteobacteria > Caldimonas)
Projected from a reference pathway through KEGG orthologs, so not all of it need apply to this organism.

## Reaction sequence 1
1. Pyruvate => (S)-2-Acetolactate. (S)-2-Acetolactate + CO2 <=> 2 Pyruvate (R00226, EC 2.2.1.6). Catalysed by acetolactate synthase I/II/III large subunit: IS481_09610, IS481_11070; acetolactate synthase I/III small subunit: ilvN (IS481_11065).
2. (S)-2-Acetolactate <=> 3-Hydroxy-3-methyl-2-oxobutanoic acid (R05071, EC 1.1.1.86). Catalysed by ketol-acid reductoisomerase: ilvC (IS481_11060).
3. 3-Hydroxy-3-methyl-2-oxobutanoic acid => (R)-2,3-Dihydroxy-3-methylbutanoate. (R)-2,3-Dihydroxy-3-methylbutanoate + NADP+ <=> 3-Hydroxy-3-methyl-2-oxobutanoic acid + NADPH + H+ (R04440, EC 1.1.1.86). Catalysed by ketol-acid reductoisomerase: ilvC.
Alternative to steps 2-3: (S)-2-Acetolactate => (R)-2,3-Dihydroxy-3-methylbutanoate. (R)-2,3-Dihydroxy-3-methylbutanoate + NADP+ <=> (S)-2-Acetolactate + NADPH + H+ (R04439, EC 1.1.1.86). Catalysed by ketol-acid reductoisomerase: ilvC.
4. (R)-2,3-Dihydroxy-3-methylbutanoate => 3-Methyl-2-oxobutanoic acid. (R)-2,3-Dihydroxy-3-methylbutanoate <=> 3-Methyl-2-oxobutanoic acid + H2O (R04441, EC 4.2.1.9). Catalysed by dihydroxy-acid dehydratase: ilvD (IS481_11410).
5. 3-Methyl-2-oxobutanoic acid <=> L-Valine. L-Valine + 2-Oxoglutarate <=> 3-Methyl-2-oxobutanoic acid + L-Glutamate (R01214, EC 2.6.1.42). Catalysed by branched-chain amino acid aminotransferase: IS481_16970.
6. New starting compound: 2-Oxobutanoate => (S)-2-Aceto-2-hydroxybutanoate. Pyruvate + 2-Oxobutanoate <=> (S)-2-Aceto-2-hydroxybutanoate + CO2 (R08648, EC 2.2.1.6). Catalysed by acetolactate synthase I/II/III large subunit: IS481_09610, IS481_11070; acetolactate synthase I/III small subunit: ilvN.
7. (S)-2-Aceto-2-hydroxybutanoate <=> (R)-3-Hydroxy-3-methyl-2-oxopentanoate (R05069, EC 1.1.1.86). Catalysed by ketol-acid reductoisomerase: ilvC.
8. (R)-3-Hydroxy-3-methyl-2-oxopentanoate => (R)-2,3-Dihydroxy-3-methylpentanoate. (R)-2,3-Dihydroxy-3-methylpentanoate + NADP+ <=> (R)-3-Hydroxy-3-methyl-2-oxopentanoate + NADPH + H+ (R05068, EC 1.1.1.86). Catalysed by ketol-acid reductoisomerase: ilvC.
9. (R)-2,3-Dihydroxy-3-methylpentanoate => (S)-3-Methyl-2-oxopentanoic acid. (R)-2,3-Dihydroxy-3-methylpentanoate <=> (S)-3-Methyl-2-oxopentanoic acid + H2O (R05070, EC 4.2.1.9). Catalysed by dihydroxy-acid dehydratase: ilvD.
10. (S)-3-Methyl-2-oxopentanoic acid <=> L-Isoleucine. L-Isoleucine + 2-Oxoglutarate <=> (S)-3-Methyl-2-oxopentanoic acid + L-Glutamate (R02199, EC 2.6.1.42). Catalysed by branched-chain amino acid aminotransferase: IS481_16970.

## Reaction sequence 2
1. Oxaloacetate + Acetyl-CoA => Citrate. Citrate + CoA <=> Acetyl-CoA + H2O + Oxaloacetate (R00351, EC 2.3.3.1, 2.3.3.5). Catalysed by citrate synthase: IS481_11820; 2-methylcitrate synthase: prpC (IS481_11870).
2. Citrate => Isocitrate. Citrate <=> cis-Aconitate + H2O (R01325, EC 4.2.1.3). Catalysed by aconitate hydratase: acnA (IS481_11905); aconitate hydratase 2 / 2-methylisocitrate dehydratase: acnB (IS481_11890). Then: Isocitrate <=> cis-Aconitate + H2O (R01900, EC 4.2.1.3). Catalysed by aconitate hydratase: acnA; aconitate hydratase 2 / 2-methylisocitrate dehydratase: acnB. Alternatively: Citrate <=> Isocitrate (R01324, EC 4.2.1.3). Catalysed by aconitate hydratase: acnA; aconitate hydratase 2 / 2-methylisocitrate dehydratase: acnB.
3. Isocitrate => 2-Oxoglutarate. Isocitrate + NADP+ <=> Oxalosuccinate + NADPH + H+ (R01899, EC 1.1.1.42). Catalysed by isocitrate dehydrogenase: icd (IS481_10565). Then: Oxalosuccinate <=> 2-Oxoglutarate + CO2 (R00268, EC 1.1.1.42). Catalysed by isocitrate dehydrogenase: icd. Alternatively: Isocitrate + NADP+ <=> 2-Oxoglutarate + CO2 + NADPH + H+ (R00267, EC 1.1.1.42). Catalysed by isocitrate dehydrogenase: icd.

## Reaction sequence 3
1. L-Glutamate => N-Acetyl-L-glutamate. Acetyl-CoA + L-Glutamate <=> CoA + N-Acetyl-L-glutamate (R00259, EC 2.3.1.1). Catalysed by glutamate N-acetyltransferase / amino-acid N-acetyltransferase: argJ (IS481_03740); amino-acid N-acetyltransferase: argA (IS481_10165).
2. N-Acetyl-L-glutamate => N-Acetyl-L-glutamate 5-phosphate. ATP + N-Acetyl-L-glutamate <=> ADP + N-Acetyl-L-glutamate 5-phosphate (R02649, EC 2.7.2.8). Catalysed by acetylglutamate kinase: argB (IS481_03760).
3. N-Acetyl-L-glutamate 5-phosphate => N-Acetyl-L-glutamate 5-semialdehyde. N-Acetyl-L-glutamate 5-semialdehyde + Orthophosphate + NADP+ <=> N-Acetyl-L-glutamate 5-phosphate + NADPH + H+ (R03443, EC 1.2.1.38). Catalysed by N-acetyl-gamma-glutamyl-phosphate reductase: IS481_15670.
4. N-Acetyl-L-glutamate 5-semialdehyde => N-Acetylornithine. N-Acetylornithine + 2-Oxoglutarate <=> N-Acetyl-L-glutamate 5-semialdehyde + L-Glutamate (R02283, EC 2.6.1.11). Catalysed by acetylornithine/N-succinyldiaminopimelate aminotransferase: IS481_06080.
5. N-Acetylornithine => L-Ornithine. N-Acetylornithine + L-Glutamate <=> L-Ornithine + N-Acetyl-L-glutamate (R02282, EC 2.3.1.35). Catalysed by glutamate N-acetyltransferase / amino-acid N-acetyltransferase: argJ.

## Reaction sequence 4
1. 3-Methyl-2-oxobutanoic acid + Acetyl-CoA => alpha-Isopropylmalate. alpha-Isopropylmalate + CoA <=> Acetyl-CoA + 3-Methyl-2-oxobutanoic acid + H2O (R01213, EC 2.3.3.13). Catalysed by 2-isopropylmalate synthase: IS481_11045, leuA (IS481_16310).
2. alpha-Isopropylmalate => (2R,3S)-3-Isopropylmalate. alpha-Isopropylmalate <=> 2-Isopropylmaleate + H2O (R03968, EC 4.2.1.33). Catalysed by 3-isopropylmalate/(R)-2-methylmalate dehydratase large subunit: leuC (IS481_11815); 3-isopropylmalate/(R)-2-methylmalate dehydratase small subunit: leuD (IS481_11805). Then: (2R,3S)-3-Isopropylmalate <=> 2-Isopropylmaleate + H2O (R04001, EC 4.2.1.33). Catalysed by 3-isopropylmalate/(R)-2-methylmalate dehydratase large subunit: leuC; 3-isopropylmalate/(R)-2-methylmalate dehydratase small subunit: leuD.
3. (2R,3S)-3-Isopropylmalate => 4-Methyl-2-oxopentanoate. (2R,3S)-3-Isopropylmalate + NAD+ <=> (2S)-2-Isopropyl-3-oxosuccinate + NADH + H+ (R04426, EC 1.1.1.85). Catalysed by 3-isopropylmalate dehydrogenase: leuB (IS481_11800). Then: 4-Methyl-2-oxopentanoate + CO2 <=> (2S)-2-Isopropyl-3-oxosuccinate (R01652). Non-enzymatic.

## Reaction sequence 5 (genes listed for only part of it)
1. Pyruvate => (R)-2-Methylmalate. Reaction R07399. No gene is listed for this step.
2. (R)-2-Methylmalate => 2-Methylmaleate. (R)-2-Methylmalate <=> 2-Methylmaleate + H2O (R03896, EC 4.2.1.35). Catalysed by 3-isopropylmalate/(R)-2-methylmalate dehydratase large subunit: leuC; 3-isopropylmalate/(R)-2-methylmalate dehydratase small subunit: leuD.
3. 2-Methylmaleate => D-erythro-3-Methylmalate. 2-Methylmaleate + H2O <=> D-erythro-3-Methylmalate (R03898, EC 4.2.1.35). Catalysed by 3-isopropylmalate/(R)-2-methylmalate dehydratase large subunit: leuC; 3-isopropylmalate/(R)-2-methylmalate dehydratase small subunit: leuD.
4. D-erythro-3-Methylmalate => 2-Oxobutanoate. 2-Oxobutanoate + CO2 + NADH + H+ <=> D-erythro-3-Methylmalate + NAD+ (R00994, EC 1.1.1.85). Catalysed by 3-isopropylmalate dehydrogenase: leuB.

## Further reactions
L-Aspartate => 4-Phospho-L-aspartate. ATP + L-Aspartate <=> ADP + 4-Phospho-L-aspartate (R00480, EC 2.7.2.4). Catalysed by aspartate kinase: IS481_10405.
4-Phospho-L-aspartate => L-Aspartate 4-semialdehyde. L-Aspartate 4-semialdehyde + Orthophosphate + NADP+ <=> 4-Phospho-L-aspartate + NADPH + H+ (R02291, EC 1.2.1.11). Catalysed by aspartate-semialdehyde dehydrogenase: asd (IS481_11795).
2-Oxoglutarate <=> L-Glutamate. L-Alanine + 2-Oxoglutarate <=> Pyruvate + L-Glutamate (R00258, EC 2.6.1.2). Catalysed by alanine-synthesizing transaminase: IS481_09695.
2-Oxoglutarate => Succinyl-CoA. 2-Oxoglutarate + CoA + NAD+ <=> Succinyl-CoA + CO2 + NADH + H+ (R08549, EC 1.2.1.105). Catalysed by 2-oxoglutarate dehydrogenase E1 component: IS481_10015; dihydrolipoyl dehydrogenase: lpdA (IS481_07405), lpdA (IS481_10005); 2-oxoglutarate dehydrogenase E2 component (dihydrolipoamide succinyltransferase): odhB (IS481_10010).
2-Oxoadipate => Glutaryl-CoA. 2-Oxoadipate + CoA + NAD+ <=> Glutaryl-CoA + CO2 + NADH + H+ (R01933, EC 1.2.1.-). Catalysed by dihydrolipoyl dehydrogenase: lpdA; 2-oxoglutarate dehydrogenase E2 component (dihydrolipoamide succinyltransferase): odhB.
2-Oxoadipate <=> L-2-Aminoadipate. L-2-Aminoadipate + 2-Oxoglutarate <=> 2-Oxoadipate + L-Glutamate (R01939, EC 2.6.1.39). Catalysed by 2-aminoadipate transaminase: IS481_16445.
Pyruvate => Acetyl-CoA. Pyruvate + CoA + NAD+ <=> Acetyl-CoA + CO2 + NADH + H+ (R00209, EC 1.2.1.104). Catalysed by pyruvate dehydrogenase E1 component: aceE (IS481_07395); dihydrolipoyl dehydrogenase: lpdA; pyruvate dehydrogenase E2 component (dihydrolipoyllysine-residue acetyltransferase): aceF (IS481_07400).
3-Methyl-2-oxobutanoic acid => 2-Methylpropanoyl-CoA. 3-Methyl-2-oxobutanoic acid + CoA + NAD+ <=> 2-Methylpropanoyl-CoA + CO2 + NADH + H+ (R01210, EC 1.2.1.25). Catalysed by dihydrolipoyl dehydrogenase: lpdA.
2-Oxobutanoate <=> (S)-2-Aminobutanoate. (S)-2-Aminobutanoate + 2-Oxoglutarate <=> 2-Oxobutanoate + L-Glutamate (R10991, EC 2.6.1.42). Catalysed by branched-chain amino acid aminotransferase: IS481_16970.
(S)-3-Methyl-2-oxopentanoic acid => (S)-2-Methylbutanoyl-CoA. (S)-3-Methyl-2-oxopentanoic acid + CoA + NAD+ <=> (S)-2-Methylbutanoyl-CoA + CO2 + NADH + H+ (R03171, EC 1.2.1.25). Catalysed by dihydrolipoyl dehydrogenase: lpdA.
alpha-Isopropylmalate => (2R,3S)-3-Isopropylmalate. (2R,3S)-3-Isopropylmalate <=> alpha-Isopropylmalate (R10170, EC 4.2.1.33). Catalysed by 3-isopropylmalate/(R)-2-methylmalate dehydratase large subunit: leuC; 3-isopropylmalate/(R)-2-methylmalate dehydratase small subunit: leuD.
(2R,3S)-3-Isopropylmalate => 4-Methyl-2-oxopentanoate. (2R,3S)-3-Isopropylmalate + NAD+ <=> 4-Methyl-2-oxopentanoate + CO2 + NADH + H+ (R10052, EC 1.1.1.85). Catalysed by 3-isopropylmalate dehydrogenase: leuB.
4-Methyl-2-oxopentanoate <=> L-Leucine. L-Leucine + 2-Oxoglutarate <=> 4-Methyl-2-oxopentanoate + L-Glutamate (R01090, EC 2.6.1.42). Catalysed by branched-chain amino acid aminotransferase: IS481_16970.
4-Methyl-2-oxopentanoate => 3-Methylbutanoyl-CoA. 4-Methyl-2-oxopentanoate + CoA + NAD+ <=> 3-Methylbutanoyl-CoA + CO2 + NADH + H+ (R01651, EC 1.2.1.25). Catalysed by dihydrolipoyl dehydrogenase: lpdA.
L-Alanine <=> Pyruvate. L-Alanine + Glyoxylate <=> Pyruvate + Glycine (R00369, EC 2.6.1.-). Catalysed by 2-aminoadipate transaminase: IS481_16445.
2-(2'-Methylthio)ethylmalic acid <=> 3-(2'-Methylthio)ethylmalic acid (R08620, EC 4.2.1.170). Catalysed by 3-isopropylmalate/(R)-2-methylmalate dehydratase large subunit: leuC.
Links 2-Oxo-5-methylthiopentanoic acid and Homomethionine. 2-Oxo-5-methylthiopentanoic acid + L-Amino acid <=> Homomethionine + 2-Oxo acid (R08622, EC 2.6.1.-). Catalysed by branched-chain amino acid aminotransferase: IS481_16970.
2-(3'-Methylthio)propylmalic acid <=> 3-(3'-Methylthio)propylmalic acid (R08624, EC 4.2.1.170). Catalysed by 3-isopropylmalate/(R)-2-methylmalate dehydratase large subunit: leuC.
Links 2-Oxo-6-methylthiohexanoic acid and Dihomomethionine. 2-Oxo-6-methylthiohexanoic acid + L-Amino acid <=> Dihomomethionine + 2-Oxo acid (R08626, EC 2.6.1.-). Catalysed by branched-chain amino acid aminotransferase: IS481_16970.
2-(4'-Methylthio)butylmalic acid <=> 3-(4'-Methylthio)butylmalic acid (R08628, EC 4.2.1.170). Catalysed by 3-isopropylmalate/(R)-2-methylmalate dehydratase large subunit: leuC.
2-(5'-Methylthio)pentylmalic acid <=> 3-(5'-Methylthio)pentylmalic acid (R08634, EC 4.2.1.170). Catalysed by 3-isopropylmalate/(R)-2-methylmalate dehydratase large subunit: leuC.
2-(6'-Methylthio)hexylmalic acid <=> 3-(6'-Methylthio)hexylmalic acid (R08641, EC 4.2.1.170). Catalysed by 3-isopropylmalate/(R)-2-methylmalate dehydratase large subunit: leuC.
2-(7'-Methylthio)heptylmalic acid <=> 3-(7'-Methylthio)heptylmalic acid (R08645, EC 4.2.1.170). Catalysed by 3-isopropylmalate/(R)-2-methylmalate dehydratase large subunit: leuC.

Name of this pathway: 2-Oxocarboxylic acid metabolism - Caldimonas thermodepolymerans
KEGG pathway sthm01210
Class: Pathway map

2-Oxocarboxylic acids, also called 2-oxo acids and alpha-keto acids, are the most elementary set of metabolites that includes pyruvate (2-oxopropanoate), 2-oxobutanoate, oxaloacetate (2-oxosuccinate) and 2-oxoglutarate. This diagram illustrates the architecture of chain extension and modification reaction modules for 2-oxocarboxylic acids. The chain extension module RM001 is a tricarboxylic pathway where acetyl-CoA derived carbon is used to extend the chain length by one. The chain modification modules RM002 (including RM032) and RM033, together with a reductive amination step (RC00006 or RC00036), generate basic and branched-chain amino acids, respectively. The modification module RM030 is used in the biosynthesis of glucosinolates, a class of plant secondary metabolites, for conversion to oxime followed by addition of thio-glucose moiety. Furthermore, the chain extension from 2-oxoadipate to 2-oxosuberate is followed by coenzyme B biosynthesis in methonogenic archaea.

## Modules complete in this genome
Valine/isoleucine biosynthesis, pyruvate => valine / 2-oxobutanoate => isoleucine (M00019)
Ornithine biosynthesis, glutamate => ornithine (M00028)
Citrate cycle, first carbon oxidation, oxaloacetate => 2-oxoglutarate (M00010)
Citrate cycle, second carbon oxidation, 2-oxoglutarate => oxaloacetate (M00011)
Leucine biosynthesis, 2-oxoisovalerate => 2-oxoisocaproate (M00432)
Pyruvate oxidation, pyruvate => acetyl-CoA (M00307)

## Related pathways
Citrate cycle (TCA cycle); Arginine biosynthesis; Alanine, aspartate and glutamate metabolism; Glycine, serine and threonine metabolism; Cysteine and methionine metabolism; Valine, leucine and isoleucine biosynthesis; Lysine biosynthesis; Lysine degradation; Pyruvate metabolism; Propanoate metabolism; Methane metabolism
